Pyruvate metabolism in Liberibacter solanacearum (strain CLso-ZC1)
Subsystem of Path2Models BMID000000140591, a genome-scale metabolic model of Liberibacter solanacearum (strain CLso-ZC1). It holds 26 reactions and 29 genes.
The model assigns no subsystems; reactions are grouped by the KEGG pathway of their KEGG reaction, so a group may be only a fragment of its pathway. Arrows are two-way because the pipeline did not curate directions.

- H(+) + malonyl-CoA(5-) + ADP + phosphate ⇌ acetyl-CoA(4-) + ATP + bicarbonate in the intracellular. Acetyl-CoA:carbon-dioxide ligase (ADP-forming) (EC 6.4.1.2), encoded by CKC_RS00155 [CKC_00155] or accD [CKC_01465] or CKC_RS05225 [CKC_05400] or accC [CKC_05405].
- dihydrolipoylprotein + acetyl-CoA(4-) ⇌ CoA + [Dihydrolipoyllysine-residue acetyltransferase] S-acetyldihydrolipoyllysine in the intracellular. acetyl-CoA:enzyme N6-(dihydrolipoyl)lysine S-acetyltransferase (EC 2.3.1.12), encoded by CKC_RS02280 [CKC_02325] or lpdA [CKC_02320] or CKC_RS02285 [CKC_02330] or pdhA [CKC_02335] or lpdA [CKC_03215].
- H(+) + [Dihydrolipoyllysine-residue acetyltransferase] S-acetyldihydrolipoyllysine + Thiamine diphosphate ⇌ 2-Hydroxyethyl-ThPP + Enzyme N6-(lipoyl)lysine in the intracellular. R03270 (EC 1.2.4.1), encoded by CKC_RS02285 [CKC_02330] or pdhA [CKC_02335] or lpdA [CKC_02320] or CKC_RS02280 [CKC_02325] or lpdA [CKC_03215].
- H(+) + H(+) + pyruvate + Thiamine diphosphate ⇌ CO(2) + 2-Hydroxyethyl-ThPP in the intracellular. pyruvate:thiamin diphosphate acetaldehydetransferase (decarboxylating) (EC 1.2.4.1, 2.2.1.6, 4.1.1.1), encoded by CKC_RS02285 [CKC_02330] or pdhA [CKC_02335] or lpdA [CKC_02320] or CKC_RS02280 [CKC_02325] or lpdA [CKC_03215] or MetaCyc_GHHM_487_MONOMER.
- CO(2) + ADP + phosphoenolpyruvate ⇌ ATP + oxaloacetate in the intracellular. ATP:oxaloacetate carboxy-lyase (transphosphorylating;phosphoenolpyruvate-forming) (EC 4.1.1.49), encoded by CKC_RS01425 [CKC_01500] or MetaCyc_GHHM_306_MONOMER.
- H(+) + NADH(2-) + oxaloacetate ⇌ NAD(+) + (S)-malate in the intracellular. (S)-malate:NAD+ oxidoreductase (EC 1.1.1.299, 1.1.1.37, 1.1.1.38), encoded by mdh [CKC_03190].
- H2O + fumarate(2-) ⇌ (S)-malate in the intracellular. (S)-malate hydro-lyase (fumarate-forming) (EC 4.2.1.2), encoded by fumC [CKC_05075] or MetaCyc_GHHM_1061_MONOMER.
- CO(2) + pyruvate + NADPH ⇌ NADP(+) + (S)-malate in the intracellular. (S)-Malate:NADP+ oxidoreductase(oxaloacetate-decarboxylating) (EC 1.1.1.38, 1.1.1.39, 1.1.1.40, 4.1.1.3), encoded by CKC_RS04795 [CKC_04950] or MetaCyc_GHHM_668_MONOMER or MetaCyc_GHHM_1036_MONOMER.
- NAD(+) + (S)-malate ⇌ NADH(2-) + CO(2) + pyruvate in the intracellular. (S)-malate:NAD+ oxidoreductase (decarboxylating) (EC 1.1.1.38, 1.1.1.39, 1.1.1.40, 4.1.1.3), encoded by CKC_RS04795 [CKC_04950] or MetaCyc_GHHM_668_MONOMER or MetaCyc_GHHM_1036_MONOMER.
- H(+) + CO(2) + reduced ferredoxin + acetyl-CoA(4-) ⇌ CoA + oxidized ferredoxin + pyruvate in the intracellular. pyruvate:ferredoxin 2-oxidoreductase (CoA-acetylating) (EC 1.2.7.-, 1.2.7.1), encoded by lpdA [CKC_02320] or CKC_RS02280 [CKC_02325] or CKC_RS02285 [CKC_02330] or pdhA [CKC_02335] or lpdA [CKC_03215].
- pyruvate + ATP ⇌ H(+) + ADP + phosphoenolpyruvate in the intracellular. ATP:pyruvate 2-O-phosphotransferase (EC 2.7.1.40), encoded by pyk [CKC_01795] or ndk [CKC_02240] or MetaCyc_GHHM_374_MONOMER.
- pyruvate + ribonucleoside triphosphate ⇌ ribonucleoside diphosphate + phosphoenolpyruvate in the intracellular. NTP:pyruvate O2-phosphotransferase (EC 2.7.1.40), encoded by pyk [CKC_01795].
- H(+) + oxaloacetate + phosphate ⇌ CO(2) + H2O + phosphoenolpyruvate in the intracellular. phosphate:oxaloacetate carboxy-lyase (adding phosphate;phosphoenolpyruvate-forming) (EC 4.1.1.31), encoded by CKC_RS01425 [CKC_01500].
- H(+) + oxaloacetate + GTP ⇌ CO(2) + GDP(2-) + phosphoenolpyruvate in the intracellular. GTP:oxaloacetate carboxy-lyase (adding GTP;phosphoenolpyruvate-forming) (EC 4.1.1.32), encoded by CKC_RS01425 [CKC_01500].
- H(+) + CO(2) + phosphoenolpyruvate + IDP ⇌ ITP(3-) + oxaloacetate in the intracellular. ITP:oxaloacetate carboxy-lyase (adding ITP; phosphoenolpyruvate-forming) (EC 4.1.1.32, 4.1.1.49), encoded by CKC_RS01425 [CKC_01500].
- H(+) + oxaloacetate + NADPH ⇌ NADP(+) + (S)-malate in the intracellular. (S)-malate:NADP+ oxidoreductase (EC 1.1.1.299, 1.1.1.82), encoded by mdh [CKC_03190] or MetaCyc_GHHM_668_MONOMER.
- H2O + acetyl-CoA(4-) + glyoxylate ⇌ H(+) + CoA + (S)-malate in the intracellular. acetyl-CoA:glyoxylate C-acetyltransferase (thioester-hydrolysing, carboxymethyl-forming) (EC 2.3.3.9, 4.1.3.2), no gene assigned.
- H2O + pyruvate + ATP ⇌ 2 H(+) + AMP + phosphoenolpyruvate + phosphate in the intracellular. ATP:pyruvate,water phosphotransferase (EC 2.7.9.2), encoded by pyk [CKC_01795].
- CoA + pyruvate ⇌ acetyl-CoA(4-) + formate in the intracellular. Acetyl-CoA:formate C-acetyltransferase (EC 1.97.1.4, 2.3.1.54), encoded by lpdA [CKC_02320] or CKC_RS02280 [CKC_02325] or CKC_RS02285 [CKC_02330] or pdhA [CKC_02335] or lpdA [CKC_03215].
- CoA + acetyl phosphate(2-) ⇌ acetyl-CoA(4-) + phosphate in the intracellular. acetyl-CoA:phosphate acetyltransferase (EC 2.3.1.8), encoded by MetaCyc_GHHM_1036_MONOMER.
- H(+) + NADH(2-) + pyruvate ⇌ (R)-lactate + NAD(+) in the intracellular. (R)-Lactate:NAD+ oxidoreductase (EC 1.1.1.28), no gene assigned.
- H(+) + (R)-lactate + glutathione ⇌ (R)-S-lactoylglutathionate(1-) + H2O in the intracellular. (R)-S-Lactoylglutathione hydrolase (EC 3.1.2.6), encoded by gloB [CKC_00125] or MetaCyc_GHHM_26_MONOMER.
- H(+) + NADH(2-) + Enzyme N6-(lipoyl)lysine ⇌ dihydrolipoylprotein + NAD(+) in the intracellular. enzyme N6-(dihydrolipoyl)lysine:NAD+ oxidoreductase (EC 1.8.1.4), encoded by lpdA [CKC_02320] or lpdA [CKC_03215] or CKC_RS03135 [CKC_03205] or odhB [CKC_03210] or CKC_RS02280 [CKC_02325] or CKC_RS02285 [CKC_02330] or pdhA [CKC_02335].
- H(+) + NADH(2-) + pyruvate ⇌ (S)-lactate + NAD(+) in the intracellular. (S)-Lactate:NAD+ oxidoreductase (EC 1.1.1.27), encoded by MetaCyc_GHHM_668_MONOMER.
- succinate(2-) + Ubiquinone ⇌ Ubiquinol + fumarate(2-) in the intracellular. Succinate:ubiquinone oxidoreductase (EC 1.3.5.1), encoded by sdhC [CKC_03160] or sdhD [CKC_03165] or sdhA [CKC_03170] or CKC_RS03105 [CKC_03175].
- acetyl phosphate(2-) + ADP ⇌ acetate + ATP in the intracellular. ATP:acetate phosphotransferase (EC 2.7.2.1, 2.7.2.15), encoded by MetaCyc_GHHM_1058_MONOMER.